# De Novo Triacylglycerol Biosynthesis TG(22:0/i-21:0/i-22:0) (SMP0102749, PW103789)

Organism: Mus musculus
Category: Metabolic

## Summary
A triglyceride (TG, triacylglycerol, TAG, or triacylglyceride) is an ester derived from glycerol and three fatty acids. Triglycerides are the main constituents of body fat in humans and other animals, as well as vegetable fat. They are also present in the blood to enable the bidirectional transference of adipose fat and blood glucose from the liver, and are a major component of human skin oils (Wikipedia). De novo biosynthesis of triglycerides is also known as the phosphatidic acid pathway, and it is mainly associated with the liver and adipose tissue. All membrane-localized enzymes are coloured dark green in the image. First, dihydroxyacetone phosphate (or glycerone phosphate) from glycolysis is used by the cytosolic enzyme glycerol-3-phosphate dehydrogenase [NAD(+)] to synthesize sn-glycerol 3-phosphate. Second, the mitochondrial outer membrane enzyme glycerol-3-phosphate acyltransferase esterifies an acyl-group to the sn-1 position of sn-glycerol 3-phosphate to form 1-acyl-sn-glycerol 3-phosphate (lysophosphatidic acid or LPA). The next three steps are localized to the endoplasmic reticulum membrane. The enzyme 1-acyl-sn-glycerol-3-phosphate acyltransferase converts LPA into phosphatidic acid (1,2-diacyl-sn-glycerol 3-phosphate) by esterifying an acyl-group to the sn-2 position of the glycerol backbone. Next, magnesium-dependent phosphatidate phosphatase catalyzes the conversion of phosphatidic acid into diacylglycerol. Last, the enzyme diacylglycerol O-acyltransferase synthesizes triacylglycerol from diacylglycerol and a fatty acyl-CoA.

## Reactions and transport
1. NADH + Dihydroxyacetone phosphate + Hydrogen Ion => NAD + Glycerol 3-phosphate; catalysed by Glycerol-3-phosphate dehydrogenase [NAD(+)], cytoplasmic (Gpd1)
2. Docosanoyl-CoA + Glycerol 3-phosphate => Coenzyme A + LPA(22:0/0:0); catalysed by Glycerol-3-phosphate acyltransferase 1, mitochondrial (Gpam)
3. Transport: LPA(22:0/0:0) [Mitochondrial Outer Membrane] => LPA(22:0/0:0) [Endoplasmic Reticulum Membrane]
4. Isoheneicosanoyl-CoA + LPA(22:0/0:0) => Coenzyme A + PA(22:0/i-21:0); catalysed by 1-acyl-sn-glycerol-3-phosphate acyltransferase beta (Agpat2)
5. Water + PA(22:0/i-21:0) => DG(22:0/i-21:0/0:0) + Phosphate; catalysed by Phosphatidate phosphatase LPIN1 (Lpin1)
6. DG(22:0/i-21:0/0:0) + Isodocosanoyl-CoA => Coenzyme A + TG(22:0/i-21:0/i-22:0); catalysed by Diacylglycerol O-acyltransferase 1 (Dgat1)

## Linked pathways
Glycolysis via Dihydroxyacetone phosphate

## Proteins
Diacylglycerol O-acyltransferase 1 (Dgat1, Q9Z2A7); Glycerol-3-phosphate acyltransferase 1, mitochondrial (Gpam, Q61586); Phosphatidate phosphatase LPIN1 (Lpin1, Q91ZP3); 1-acyl-sn-glycerol-3-phosphate acyltransferase beta (Agpat2, Q8K3K7); Glycerol-3-phosphate dehydrogenase [NAD(+)], cytoplasmic (Gpd1, P13707)

## Metabolites
Coenzyme A; DG(22:0/i-21:0/0:0); Dihydroxyacetone phosphate; Docosanoyl-CoA; Glycerol 3-phosphate; Hydrogen Ion; Isodocosanoyl-CoA; Isoheneicosanoyl-CoA; LPA(22:0/0:0); NAD; NADH; PA(22:0/i-21:0); Phosphate; TG(22:0/i-21:0/i-22:0); Water